Bacteroides ovatus SD CMC 3f (cgj-tang/MAMBO_MCMC_run): Pentose phosphate pathway
Organism: Bacteroides ovatus SD CMC 3f
15 reactions and 22 genes.
The model file names no subsystems; reactions are grouped by the subsystem or pathway that their identifiers have in BiGG, VMH, KEGG or MetaCyc, so a group may be only a fragment of its pathway.

- 2-deoxy-D-ribose 5-phosphate(2-) ⇌ acetaldehyde + Glyceraldehyde 3-phosphate in the cytosol. 2-Deoxy-D-ribose-5-phosphate acetaldehyde-lyase (EC 4.1.2.4), encoded by 0000000.0.peg.155 [g256].
- 2-Dehydro-3-deoxy-D-gluconate 6-phosphate ⇌ Glyceraldehyde 3-phosphate + pyruvate in the cytosol. 2-dehydro-3-deoxy-D-gluconate-6-phosphate (EC 4.1.2.14), encoded by 702443.3.peg.427 [g268].
- Glyceraldehyde 3-phosphate + Sedoheptulose 7-phosphate ⇌ D-Erythrose 4-phosphate + D-Fructose 6-phosphate in the cytosol. transaldolase (EC 2.2.1.2), encoded by 702443.3.peg.4183 [g709].
- Sedoheptulose 1,7-bisphosphate ⇌ Dihydroxyacetone phosphate + D-Erythrose 4-phosphate in the cytosol. Sedoheptulose 1,7-bisphosphate D-glyceraldehyde-3-phosphate-lyase (EC 4.1.2.13), encoded by 0000000.0.peg.1538 [g289] or (0000000.0.peg.4133 [g288] and 0000000.0.peg.503 [g290]) or 0000000.0.peg.4182 [g291].
- D-Erythrose 4-phosphate + D-xylulose 5-phosphate(2-) ⇌ D-Fructose 6-phosphate + Glyceraldehyde 3-phosphate in the cytosol. transketolase (EC 2.2.1.1), encoded by 702443.3.peg.1607 [g728].
- alpha-D-Ribose 5-phosphate + D-xylulose 5-phosphate(2-) ⇌ Glyceraldehyde 3-phosphate + Sedoheptulose 7-phosphate in the cytosol. transketolase (EC 2.2.1.1), encoded by 702443.3.peg.1607 [g728].
- ATP + Sedoheptulose 7-phosphate → ADP + H+ + Sedoheptulose 1,7-bisphosphate in the cytosol. ATPSedoheptulose 7-phosphate 1-phosphotransferase (EC 2.7.1.11), encoded by (0000000.0.peg.1532 [g594] and 0000000.0.peg.1533 [g595]) or 0000000.0.peg.367 [g596] or 0000000.0.peg.499 [g597] or 0000000.0.peg.5363 [g598].
- D-Glucose 6-phosphate + NADP+ ⇌ 6-phospho-D-glucono-1,5-lactone + H+ + NADPH in the cytosol. glucose 6-phosphate dehydrogenase (EC 1.1.1.49), encoded by 702443.3.peg.3310 [g317].
- beta-D-glucose 6-phosphate + NADP+ ⇌ 6-phospho-D-glucono-1,5-lactone + H+ + NADPH in the cytosol. beta-D-Glucose-6-phosphateNADP+ 1-oxoreductase (EC 1.1.1.49), encoded by 702443.3.peg.3310 [g317].
- 6-phospho-D-glucono-1,5-lactone + H2O → 6-Phospho-D-gluconate + H+ in the cytosol. 6-phosphogluconolactonase (EC 3.1.1.31), encoded by 702443.3.peg.3309 [g606] or 702443.3.peg.3552 [g607].
- 6-Phospho-D-gluconate + NADP+ → CO2 + NADPH + D-ribulose 5-phosphate(2-) in the cytosol. phosphogluconate dehydrogenase (EC 1.1.1.44), encoded by 702443.3.peg.3311 [g371].
- D-ribulose 5-phosphate(2-) ⇌ D-xylulose 5-phosphate(2-) in the cytosol. ribulose 5-phosphate 3-epimerase (EC 5.1.3.1), encoded by 0000000.0.peg.3698 [g678].
- alpha-D-Ribose 5-phosphate ⇌ D-ribulose 5-phosphate(2-) in the cytosol. ribose-5-phosphate isomerase (EC 5.3.1.6), encoded by 702443.3.peg.1608 [g679] or 702443.3.peg.2586 [g680].
- D-Glucose 6-phosphate ⇌ beta-D-glucose 6-phosphate in the cytosol. alpha-D-Glucose 6-phosphate ketol-isomerase (EC 5.3.1.9), encoded by 0000000.0.peg.5284 [g321].
- ATP + D-ribulose → ADP + H+ + D-ribulose 5-phosphate(2-) in the cytosol. D-ribulokinase (EC 2.7.1.47), encoded by 0000000.0.peg.1604 [g669].